One subsystem of AGORA2 Thermus scotoductus DSM 8553, a genome-scale metabolic model of Thermus scotoductus DSM 8553, version 2.01: 5 reactions and 5 genes.

reaction | equation | compartment | EC | gene rule | PMID
Propanoate:CoA ligase (AMP-forming) irreversible | ATP + proton + Propionate -> Propinol adenylate + Diphosphate | cytosol | - | F604_RS0100700 or acs [F604_RS0100710] or F604_RS0100705 | -
Propinol Adenylate:Coa Ligase (AMP-Forming) Ec:6.2.1.17 Ec:6.2.1.1 | Propinol adenylate + Coenzyme A <-> AMP + proton + Propanoyl-CoA | cytosol | 6.2.1.17 | F604_RS0100700 or F604_RS0100705 or acs [F604_RS0100710] | -
ATP:(R)-Glycerate 3-Phosphotransferase Ec:2.7.1.31 | ATP + D-glycerate -> 3-Phospho-D-glycerate + ADP + proton | cytosol | 2.7.1.31 | F604_RS0111075 | -
Isocitrate:NADP+ Oxidoreductase (Decarboxylating) Ec:1.1.1.42 | Isocitrate + Nicotinamide adenine dinucleotide phosphate <-> oxalatosuccinate(3-) + proton + Nicotinamide adenine dinucleotide phosphate - reduced | cytosol | 1.1.1.42 | icd [F604_RS0107420] | -
Oxalosuccinate:NADP+ Oxidoreductase (Decarboxylating) Ec:1.1.1.42 | oxalatosuccinate(3-) + proton -> 2-Oxoglutarate + Carbon dioxide | cytosol | 1.1.1.42 | icd [F604_RS0107420] | -

Genes: icd, F604_RS0100700, F604_RS0100705, acs, F604_RS0111075

Subsystem: Unassigned